AGORA2 Staphylococcus epidermidis 12142587: Fatty acid synthesis
Organism: Staphylococcus epidermidis 12142587
120 reactions and 13 genes.

1. 2-methylpropionyl-ACPmalonyl-[acyl-carrier-protein] C-acyltransferase (decarboxylating) (3OAS2M3), EC 2.3.1.41
   2-methylpropionyl-ACP,isobutyryl-ACP + H+ + Malonyl-[acyl-carrier protein] → 4-methyl-3-oxo-pentanoyl-ACP + acyl carrier protein + CO2  (cytosol)
   Genes: C775_RS0102610 and C775_RS0102615
   MetaNetX MNXR47568

2. 4-methyl-3-oxo-pentanoyl-ACPNADP+ oxidoreductase (3OAR4M5), EC 1.1.1.100
   4-methyl-3-oxo-pentanoyl-ACP + H+ + NADPH ⇌ 4-methyl-3-hydroxy-pentanoyl-ACP + NADP+  (cytosol)
   Genes: C775_RS0101715 or C775_RS0111060
   MetaNetX MNXR27684

3. 3-methylbutanoyl-ACPmalonyl-[acyl-carrier-protein] C-acyltransferase (decarboxylating) (3OAS3M4), EC 2.3.1.41
   3-methylbutanoyl-ACP,isovaleryl-ACP + H+ + Malonyl-[acyl-carrier protein] → 5-methyl-3-oxo-hexanoyl-ACP + acyl carrier protein + CO2  (cytosol)
   Genes: C775_RS0102610 and C775_RS0102615
   MetaNetX MNXR47561

4. 5-methyl-3-oxo-hexanoyl-ACPNADP+ oxidoreductase (3OAR5M6), EC 1.1.1.100
   5-methyl-3-oxo-hexanoyl-ACP + H+ + NADPH ⇌ 5-methyl-3-hydroxy-hexanoyl-ACP + NADP+  (cytosol)
   Genes: C775_RS0111060 or C775_RS0101715
   MetaNetX MNXR27659

5. 5-methyl-3-hydroxy-hexanoyl-ACP hydro-lyase (3HAD5M6), EC 4.2.1.59
   5-methyl-3-hydroxy-hexanoyl-ACP → 5-methyl-trans-hex-2-enoyl-ACP + H2O  (cytosol)
   MetaNetX MNXR27660

6. 5-methyl-trans-hex-2-enoyl-ACPNAD+ oxidoreductase (A-specific) (EAR5M6x), EC 1.3.1.9
   5-methyl-trans-hex-2-enoyl-ACP + H+ + NADH → 5-methyl-hexanoyl-ACP + NAD+  (cytosol)
   Genes: C775_RS0102830
   MetaNetX MNXR27713

7. 5-methyl-hexanoyl-ACPmalonyl-[acyl-carrier-protein] C-acyltransferase (decarboxylating) (3OAS5M6), EC 2.3.1.41
   5-methyl-hexanoyl-ACP + H+ + Malonyl-[acyl-carrier protein] → 7-methyl-3-oxo-octanoyl-ACP + acyl carrier protein + CO2  (cytosol)
   Genes: C775_RS0102615 and C775_RS0102610
   MetaNetX MNXR47562

8. 7-methyl-3-oxo-octanoyl-ACPNADP+ oxidoreductase (3OAR7M8), EC 1.1.1.100
   7-methyl-3-oxo-octanoyl-ACP + H+ + NADPH ⇌ 7-methyl-3-hydroxy-octanoyl-ACP + NADP+  (cytosol)
   Genes: C775_RS0111060 or C775_RS0101715
   MetaNetX MNXR27663

9. 7-methyl-3-hydroxy-octanoyl-ACP hydro-lyase (3HAD7M8), EC 4.2.1.59
   7-methyl-3-hydroxy-octanoyl-ACP → 7-methyl-trans-oct-2-enoyl-ACP + H2O  (cytosol)
   MetaNetX MNXR27664

10. 7-methyl-trans-oct-2-enoyl-ACPNAD+ oxidoreductase (A-specific) (EAR7M8x), EC 1.3.1.9
   7-methyl-trans-oct-2-enoyl-ACP + H+ + NADH → 7-methyl-octanoyl-ACP + NAD+  (cytosol)
   Genes: C775_RS0102830
   MetaNetX MNXR27714

11. 7-methyl-octanoyl-ACPmalonyl-[acyl-carrier-protein] C-acyltransferase (decarboxylating) (3OAS7M8), EC 2.3.1.41
   7-methyl-octanoyl-ACP + H+ + Malonyl-[acyl-carrier protein] → 9-methyl-3-oxo-decanoyl-ACP + acyl carrier protein + CO2  (cytosol)
   Genes: C775_RS0102610 and C775_RS0102615
   MetaNetX MNXR47563

12. 9-methyl-3-oxo-decanoyl-ACPNADP+ oxidoreductase (3OAR9M10), EC 1.1.1.100
   9-methyl-3-oxo-decanoyl-ACP + H+ + NADPH ⇌ 9-methyl-3-hydroxy-decanoyl-ACP + NADP+  (cytosol)
   Genes: C775_RS0111060 or C775_RS0101715
   MetaNetX MNXR27667

13. 9-methyl-3-hydroxy-decanoyl-ACP hydro-lyase (3HAD9M10), EC 4.2.1.59
   9-methyl-3-hydroxy-decanoyl-ACP → 9-methyl-trans-dec-2-enoyl-ACP + H2O  (cytosol)
   MetaNetX MNXR27668

14. 9-methyl-trans-dec-2-enoyl-ACPNAD+ oxidoreductase (A-specific) (EAR9M10x), EC 1.3.1.9
   9-methyl-trans-dec-2-enoyl-ACP + H+ + NADH → 9-methyl-decanoyl-ACP + NAD+  (cytosol)
   Genes: C775_RS0102830
   MetaNetX MNXR27715

15. 9-methyl-decanoyl-ACPmalonyl-[acyl-carrier-protein] C-acyltransferase (decarboxylating) (3OAS9M10), EC 2.3.1.41
   9-methyl-decanoyl-ACP + H+ + Malonyl-[acyl-carrier protein] → 11-methyl-3-oxo-dodecanoyl-ACP + acyl carrier protein + CO2  (cytosol)
   Genes: C775_RS0102610 and C775_RS0102615
   MetaNetX MNXR47564

16. 11-methyl-3-oxo-dodecanoyl-ACPNADP+ oxidoreductase (3OAR11M12), EC 1.1.1.100
   11-methyl-3-oxo-dodecanoyl-ACP + H+ + NADPH ⇌ 11-methyl-3-hydroxy-dodecanoyl-ACP + NADP+  (cytosol)
   Genes: C775_RS0101715 or C775_RS0111060
   MetaNetX MNXR27671

17. 11-methyl-3-hydroxy-dodecanoyl-ACP hydro-lyase (3HAD11M12), EC 4.2.1.59
   11-methyl-3-hydroxy-dodecanoyl-ACP → 11-methyl-trans-dodec-2-enoyl-ACP + H2O  (cytosol)
   MetaNetX MNXR27672

18. 11-methyl-trans-dodec-2-enoyl-ACPNAD+ oxidoreductase (A-specific) (EAR11M12x), EC 1.3.1.9
   11-methyl-trans-dodec-2-enoyl-ACP + H+ + NADH → 11-methyl-dodecanoyl-ACP + NAD+  (cytosol)
   Genes: C775_RS0102830
   MetaNetX MNXR27716

19. 11-methyl-dodecanoyl-ACPmalonyl-[acyl-carrier-protein] C-acyltransferase (decarboxylating) (3OAS11M12), EC 2.3.1.41
   11-methyl-dodecanoyl-ACP + H+ + Malonyl-[acyl-carrier protein] → 13-methyl-3-oxo-tetra-decanoyl-ACP + acyl carrier protein + CO2  (cytosol)
   Genes: C775_RS0102610 and C775_RS0102615
   MetaNetX MNXR47565

20. 13-methyl-3-oxo-tetra-decanoyl-ACPNADP+ oxidoreductase (3OAR13M14), EC 1.1.1.100
   13-methyl-3-oxo-tetra-decanoyl-ACP + H+ + NADPH ⇌ 13-methyl-3-hydroxy-tetra-decanoyl-ACP + NADP+  (cytosol)
   Genes: C775_RS0101715 or C775_RS0111060
   MetaNetX MNXR27675

21. 13-methyl-3-hydroxy-tetra-decanoyl-ACP hydro-lyase (3HAD13M14), EC 4.2.1.59
   13-methyl-3-hydroxy-tetra-decanoyl-ACP → 13-methyl-trans-tetra-dec-2-enoyl-ACP + H2O  (cytosol)
   MetaNetX MNXR27676

22. 13-methyl-trans-tetra-dec-2-enoyl-ACPNAD+ oxidoreductase (A-specific) (EAR13M14x), EC 1.3.1.9
   13-methyl-trans-tetra-dec-2-enoyl-ACP + H+ + NADH → 13-methyl-tetra-decanoyl-ACP + NAD+  (cytosol)
   Genes: C775_RS0102830
   MetaNetX MNXR27717

23. 13-methyl-tetra-decanoyl-ACPmalonyl-[acyl-carrier-protein] C-acyltransferase (decarboxylating) (3OAS13M14), EC 2.3.1.41
   13-methyl-tetra-decanoyl-ACP + H+ + Malonyl-[acyl-carrier protein] → 15-methyl-3-oxo-hexa-decanoyl-ACP + acyl carrier protein + CO2  (cytosol)
   Genes: C775_RS0102610 and C775_RS0102615
   MetaNetX MNXR47566

24. 15-methyl-3-oxo-hexa-decanoyl-ACPNADP+ oxidoreductase (3OAR15M16), EC 1.1.1.100
   15-methyl-3-oxo-hexa-decanoyl-ACP + H+ + NADPH ⇌ 15-methyl-3-hydroxy-hexa-decanoyl-ACP + NADP+  (cytosol)
   Genes: C775_RS0101715 or C775_RS0111060
   MetaNetX MNXR27679

25. 15-methyl-3-hydroxy-hexa-decanoyl-ACP hydro-lyase (3HAD15M16), EC 4.2.1.59
   15-methyl-3-hydroxy-hexa-decanoyl-ACP → 15-methyl-trans-hexa-dec-2-enoyl-ACP + H2O  (cytosol)
   MetaNetX MNXR27680

26. 15-methyl-trans-hexa-dec-2-enoyl-ACPNAD+ oxidoreductase (A-specific) (EAR15M16x), EC 1.3.1.9
   15-methyl-trans-hexa-dec-2-enoyl-ACP + H+ + NADH → 15-methyl-hexa-decanoyl-ACP + NAD+  (cytosol)
   Genes: C775_RS0102830
   MetaNetX MNXR27718

27. 4-methyl-3-oxo-hexanoyl-ACPmalonyl-[acyl-carrier-protein] C-acyltransferase (decarboxylating) (3OAS4M3O6), EC 2.3.1.41
   2-methylbutanoyl-ACP,2-methylbutyryl-ACP + H+ + Malonyl-[acyl-carrier protein] → 4-methyl-3-oxo-hexanoyl-ACP + acyl carrier protein + CO2  (cytosol)
   Genes: C775_RS0102610 and C775_RS0102615
   MetaNetX MNXR47554

28. 4-methyl-3-oxo-hexanoyl-ACPNADP+ oxidoreductase (3OAR4M6), EC 1.1.1.100
   4-methyl-3-oxo-hexanoyl-ACP + H+ + NADPH ⇌ 4-methyl-3-hydroxy-hexanoyl-ACP + NADP+  (cytosol)
   Genes: C775_RS0111060 or C775_RS0101715
   MetaNetX MNXR27634

29. 4-methyl-3-hydroxy-hexanoyl-ACP hydro-lyase (3HAD4M6), EC 4.2.1.59
   4-methyl-3-hydroxy-hexanoyl-ACP → 4-methyl-trans-hex-2-enoyl-ACP + H2O  (cytosol)
   MetaNetX MNXR27635

30. 4-methyl-trans-hex-2-enoyl-ACPNAD+ oxidoreductase (A-specific) (EAR4M6x), EC 1.3.1.9
   4-methyl-trans-hex-2-enoyl-ACP + H+ + NADH → 4-methyl-hexanoyl-ACP + NAD+  (cytosol)
   Genes: C775_RS0102830
   MetaNetX MNXR27707

31. 4-methyl-hexanoyl-ACPmalonyl-[acyl-carrier-protein] C-acyltransferase (decarboxylating) (3OAS4M6), EC 2.3.1.41
   4-methyl-hexanoyl-ACP + H+ + Malonyl-[acyl-carrier protein] → 6-methyl-3-oxo-octanoyl-ACP + acyl carrier protein + CO2  (cytosol)
   Genes: C775_RS0102610 and C775_RS0102615
   MetaNetX MNXR47555

32. 6-methyl-3-oxo-octanoyl-ACPNADP+ oxidoreductase (3OAR6M8), EC 1.1.1.100
   6-methyl-3-oxo-octanoyl-ACP + H+ + NADPH ⇌ 6-methyl-3-hydroxy-octanoyl-ACP + NADP+  (cytosol)
   Genes: C775_RS0111060 or C775_RS0101715
   MetaNetX MNXR27638

33. 6-methyl-3-hydroxy-octanoyl-ACP hydro-lyase (3HAD6M8), EC 4.2.1.59
   6-methyl-3-hydroxy-octanoyl-ACP → 6-methyl-trans-oct-2-enoyl-ACP + H2O  (cytosol)
   MetaNetX MNXR27639

34. 6-methyl-trans-oct-2-enoyl-ACPNAD+ oxidoreductase (A-specific) (EAR6M8x), EC 1.3.1.9
   6-methyl-trans-oct-2-enoyl-ACP + H+ + NADH → 6-methyl-octanoyl-ACP + NAD+  (cytosol)
   Genes: C775_RS0102830
   MetaNetX MNXR27708

35. 6-methyl-octanoyl-ACPmalonyl-[acyl-carrier-protein] C-acyltransferase (decarboxylating) (3OAS6M8), EC 2.3.1.41
   6-methyl-octanoyl-ACP + H+ + Malonyl-[acyl-carrier protein] → 8-methyl-3-oxo-decanoyl-ACP + acyl carrier protein + CO2  (cytosol)
   Genes: C775_RS0102615 and C775_RS0102610
   MetaNetX MNXR47556

36. 8-methyl-3-oxo-decanoyl-ACPNADP+ oxidoreductase (3OAR8M10), EC 1.1.1.100
   8-methyl-3-oxo-decanoyl-ACP + H+ + NADPH ⇌ 8-methyl-3-hydroxy-decanoyl-ACP + NADP+  (cytosol)
   Genes: C775_RS0111060 or C775_RS0101715
   MetaNetX MNXR27642

37. 8-methyl-3-hydroxy-decanoyl-ACP hydro-lyase (3HAD8M10), EC 4.2.1.59
   8-methyl-3-hydroxy-decanoyl-ACP → 8-methyl-trans-dec-2-enoyl-ACP + H2O  (cytosol)
   MetaNetX MNXR27643

38. 8-methyl-trans-dec-2-enoyl-ACPNAD+ oxidoreductase (A-specific) (EAR8M10x), EC 1.3.1.9
   8-methyl-trans-dec-2-enoyl-ACP + H+ + NADH → 8-methyl-decanoyl-ACP + NAD+  (cytosol)
   Genes: C775_RS0102830
   MetaNetX MNXR27709

39. 8-methyl-decanoyl-ACPmalonyl-[acyl-carrier-protein] C-acyltransferase (decarboxylating) (3OAS8M10), EC 2.3.1.41
   8-methyl-decanoyl-ACP + H+ + Malonyl-[acyl-carrier protein] → 10-methyl-3-oxo-dodecanoyl-ACP + acyl carrier protein + CO2  (cytosol)
   Genes: C775_RS0102610 and C775_RS0102615
   MetaNetX MNXR47557

40. 10-methyl-3-oxo-dodecanoyl-ACPNADP+ oxidoreductase (3OAR10M12), EC 1.1.1.100
   10-methyl-3-oxo-dodecanoyl-ACP + H+ + NADPH ⇌ 10-methyl-3-hydroxy-dodecanoyl-ACP + NADP+  (cytosol)
   Genes: C775_RS0111060 or C775_RS0101715
   MetaNetX MNXR27646

41. 10-methyl-3-hydroxy-dodecanoyl-ACP hydro-lyase (3HAD10M12), EC 4.2.1.59
   10-methyl-3-hydroxy-dodecanoyl-ACP → 10-methyl-trans-dodec-2-enoyl-ACP + H2O  (cytosol)
   MetaNetX MNXR27647

42. 10-methyl-trans-dodec-2-enoyl-ACPNAD+ oxidoreductase (A-specific) (EAR10M12x), EC 1.3.1.9
   10-methyl-trans-dodec-2-enoyl-ACP + H+ + NADH → 10-methyl-dodecanoyl-ACP + NAD+  (cytosol)
   Genes: C775_RS0102830
   MetaNetX MNXR27710

43. 10-methyl-dodecanoyl-ACPmalonyl-[acyl-carrier-protein] C-acyltransferase (decarboxylating) (3OAS10M12), EC 2.3.1.41
   10-methyl-dodecanoyl-ACP + H+ + Malonyl-[acyl-carrier protein] → 12-methyl-3-oxo-tetra-decanoyl-ACP + acyl carrier protein + CO2  (cytosol)
   Genes: C775_RS0102610 and C775_RS0102615
   MetaNetX MNXR47558

44. 12-methyl-3-oxo-tetra-decanoyl-ACPNADP+ oxidoreductase (3OAR12M14), EC 1.1.1.100
   12-methyl-3-oxo-tetra-decanoyl-ACP + H+ + NADPH ⇌ 12-methyl-3-hydroxy-tetra-decanoyl-ACP + NADP+  (cytosol)
   Genes: C775_RS0101715 or C775_RS0111060
   MetaNetX MNXR27650

45. 12-methyl-3-hydroxy-tetra-decanoyl-ACP hydro-lyase (3HAD12M14), EC 4.2.1.59
   12-methyl-3-hydroxy-tetra-decanoyl-ACP → 12-methyl-trans-tetra-dec-2-enoyl-ACP + H2O  (cytosol)
   MetaNetX MNXR27651

46. 12-methyl-trans-tetra-dec-2-enoyl-ACPNAD+ oxidoreductase (A-specific) (EAR12M14x), EC 1.3.1.9
   12-methyl-trans-tetra-dec-2-enoyl-ACP + H+ + NADH → 12-methyl-tetra-decanoyl-ACP + NAD+  (cytosol)
   Genes: C775_RS0102830
   MetaNetX MNXR27711

47. 12-methyl-tetra-decanoyl-ACPmalonyl-[acyl-carrier-protein] C-acyltransferase (decarboxylating) (3OAS12M14), EC 2.3.1.41
   12-methyl-tetra-decanoyl-ACP + H+ + Malonyl-[acyl-carrier protein] → 14-methyl-3-oxo-hexa-decanoyl-ACP + acyl carrier protein + CO2  (cytosol)
   Genes: C775_RS0102610 and C775_RS0102615
   MetaNetX MNXR47559

48. 14-methyl-3-oxo-hexa-decanoyl-ACPNADP+ oxidoreductase (3OAR14M16), EC 1.1.1.100
   14-methyl-3-oxo-hexa-decanoyl-ACP + H+ + NADPH ⇌ 14-methyl-3-hydroxy-hexa-decanoyl-ACP + NADP+  (cytosol)
   Genes: C775_RS0101715 or C775_RS0111060
   MetaNetX MNXR27654

49. 14-methyl-3-hydroxy-hexa-decanoyl-ACP hydro-lyase (3HAD14M16), EC 4.2.1.59
   14-methyl-3-hydroxy-hexa-decanoyl-ACP → 14-methyl-trans-hexa-dec-2-enoyl-ACP + H2O  (cytosol)
   MetaNetX MNXR27655

50. 14-methyl-trans-hexa-dec-2-enoyl-ACPNAD+ oxidoreductase (A-specific) (EAR14M16x), EC 1.3.1.9
   14-methyl-trans-hexa-dec-2-enoyl-ACP + H+ + NADH → 14-methyl-hexa-decanoyl-ACP + NAD+  (cytosol)
   Genes: C775_RS0102830
   MetaNetX MNXR27712

51. 10-methyl-trans-undec-2-enoyl-ACPNAD+ oxidoreductase (A-specific) (EAR10M11x), EC 1.3.1.9
   10-methyl-trans-undec-2-enoyl-ACP + H+ + NADH → 10-methyl-undecanoyl-ACP + NAD+  (cytosol)
   Genes: C775_RS0102830
   MetaNetX MNXR27722

52. 10-methyl-undecanoyl-ACPmalonyl-[acyl-carrier-protein] C-acyltransferase (decarboxylating) (3OAS10M11), EC 2.3.1.41
   10-methyl-undecanoyl-ACP + H+ + Malonyl-[acyl-carrier protein] → 12-methyl-3-oxo-tridecanoyl-ACP + acyl carrier protein + CO2  (cytosol)
   Genes: C775_RS0102615 and C775_RS0102610
   MetaNetX MNXR47572

53. 12-methyl-3-oxo-tridecanoyl-ACPNADP+ oxidoreductase (3OAR12M13), EC 1.1.1.100
   12-methyl-3-oxo-tridecanoyl-ACP + H+ + NADPH ⇌ 12-methyl-3-hydroxy-tridecanoyl-ACP + NADP+  (cytosol)
   Genes: C775_RS0111060 or C775_RS0101715
   MetaNetX MNXR27700

54. 12-methyl-trans-tridec-2-enoyl-ACPNAD+ oxidoreductase (A-specific) (EAR12M13x), EC 1.3.1.9
   12-methyl-trans-tridec-2-enoyl-ACP + H+ + NADH → 12-methyl-tridecanoyl-ACP + NAD+  (cytosol)
   Genes: C775_RS0102830
   MetaNetX MNXR27723

55. 12-methyl-tridecanoyl-ACPmalonyl-[acyl-carrier-protein] C-acyltransferase (decarboxylating) (3OAS12M13), EC 2.3.1.41
   12-methyl-tridecanoyl-ACP + H+ + Malonyl-[acyl-carrier protein] → 14-methyl-3-oxo-pentadecanoyl-ACP + acyl carrier protein + CO2  (cytosol)
   Genes: C775_RS0102610 and C775_RS0102615
   MetaNetX MNXR47573

56. 14-methyl-3-oxo-pentadecanoyl-ACPNADP+ oxidoreductase (3OAR14M15), EC 1.1.1.100
   14-methyl-3-oxo-pentadecanoyl-ACP + H+ + NADPH ⇌ 14-methyl-3-hydroxy-pentadecanoyl-ACP + NADP+  (cytosol)
   Genes: C775_RS0101715 or C775_RS0111060
   MetaNetX MNXR27704

57. 14-methyl-trans-pentadec-2-enoyl-ACPNAD+ oxidoreductase (A-specific) (EAR14M15x), EC 1.3.1.9
   14-methyl-trans-pentadec-2-enoyl-ACP + H+ + NADH → 14-methyl-pentadecanoyl-ACP + NAD+  (cytosol)
   Genes: C775_RS0102830
   MetaNetX MNXR27724

58. 4-methyl-trans-pent-2-enoyl-ACPNAD+ oxidoreductase (A-specific) (EAR4M5x), EC 1.3.1.9
   4-methyl-trans-pent-2-enoyl-ACP + H+ + NADH → 4-methyl-pentanoyl-ACP + NAD+  (cytosol)
   Genes: C775_RS0102830
   MetaNetX MNXR27719

59. 4-methyl-pentanoyl-ACPmalonyl-[acyl-carrier-protein] C-acyltransferase (decarboxylating) (3OAS4M5), EC 2.3.1.41
   4-methyl-pentanoyl-ACP + H+ + Malonyl-[acyl-carrier protein] → 6-methyl-3-oxo-heptanoyl-ACP + acyl carrier protein + CO2  (cytosol)
   Genes: C775_RS0102610 and C775_RS0102615
   MetaNetX MNXR47569

60. 6-methyl-3-oxo-heptanoyl-ACPNADP+ oxidoreductase (3OAR6M7), EC 1.1.1.100
   6-methyl-3-oxo-heptanoyl-ACP + H+ + NADPH ⇌ 6-methyl-3-hydroxy-heptanoyl-ACP + NADP+  (cytosol)
   Genes: C775_RS0101715 or C775_RS0111060
   MetaNetX MNXR27688

61. 6-methyl-trans-hept-2-enoyl-ACPNAD+ oxidoreductase (A-specific) (EAR6M7x), EC 1.3.1.9
   6-methyl-trans-hept-2-enoyl-ACP + H+ + NADH → 6-methyl-heptanoyl-ACP + NAD+  (cytosol)
   Genes: C775_RS0102830
   MetaNetX MNXR27720

62. 6-methyl-heptanoyl-ACPmalonyl-[acyl-carrier-protein] C-acyltransferase (decarboxylating) (3OAS6M7), EC 2.3.1.41
   6-methyl-heptanoyl-ACP + H+ + Malonyl-[acyl-carrier protein] → 8-methyl-3-oxo-nonanoyl-ACP + acyl carrier protein + CO2  (cytosol)
   Genes: C775_RS0102615 and C775_RS0102610
   MetaNetX MNXR47570

63. 8-methyl-3-oxo-nonanoyl-ACPNADP+ oxidoreductase (3OAR8M9), EC 1.1.1.100
   8-methyl-3-oxo-nonanoyl-ACP + H+ + NADPH ⇌ 8-methyl-3-hydroxy-nonanoyl-ACP + NADP+  (cytosol)
   Genes: C775_RS0111060 or C775_RS0101715
   MetaNetX MNXR27692

64. 8-methyl-trans-non-2-enoyl-ACPNAD+ oxidoreductase (A-specific) (EAR8M9x), EC 1.3.1.9
   8-methyl-trans-non-2-enoyl-ACP + H+ + NADH → 8-methyl-nonanoyl-ACP + NAD+  (cytosol)
   Genes: C775_RS0102830
   MetaNetX MNXR27721

65. 8-methyl-nonanoyl-ACPmalonyl-[acyl-carrier-protein] C-acyltransferase (decarboxylating) (3OAS8M9), EC 2.3.1.41
   8-methyl-nonanoyl-ACP + H+ + Malonyl-[acyl-carrier protein] → 10-methyl-3-oxo-undecanoyl-ACP + acyl carrier protein + CO2  (cytosol)
   Genes: C775_RS0102615 and C775_RS0102610
   MetaNetX MNXR47571

66. 10-methyl-3-oxo-undecanoyl-ACPNADP+ oxidoreductase (3OAR10M11), EC 1.1.1.100
   10-methyl-3-oxo-undecanoyl-ACP + H+ + NADPH ⇌ 10-methyl-3-hydroxy-undecanoyl-ACP + NADP+  (cytosol)
   Genes: C775_RS0111060 or C775_RS0101715
   MetaNetX MNXR27696

67. 3-hydroxyacyl-CoA ((R)-3-hydroxybutanoyl-CoA) (ECOAH1R), EC 4.2.1.55
   (R)-3-hydroxybutanoyl-CoA(4-) ⇌ crotonoyl-CoA(4-) + H2O  (cytosol)
   Genes: C775_RS0102150
   MetaNetX MNXR154

68. Fatty-Acid- Coenzyme A Ligase (Tetradecanoate) (FACOAL140i), EC 6.2.1.3
   ATP + CoA + tetradecanoate (n-C14:0) → AMP + Diphosphate + Tetradecanoyl-CoA (n-C14:0CoA)  (cytosol)
   Genes: WP_029376601.1 or C775_RS0111555 or C775_RS0102265

69. C160 Fatty Acid Activation (FACOAL160i), EC 6.2.1.3
   ATP + CoA + Hexadecanoate (n-C16:0) → AMP + Palmitoyl-CoA (n-C16:0CoA) + Diphosphate  (cytosol)
   Genes: WP_029376601.1 or C775_RS0111555 or C775_RS0102265

70. Fatty-Acid- Coenzyme A Ligase (Hexadecenoate) (FACOAL161)
   ATP + CoA + Hexadecenoate (n-C16:1) ⇌ AMP + Hexadecenoyl-CoA (n-C16:1CoA) + Diphosphate  (cytosol)
   Genes: WP_029376601.1 or C775_RS0111555 or C775_RS0102265
   MetaNetX MNXR99156

71. C180 Fatty Acid Activation (FACOAL180i), EC 6.2.1.3
   ATP + CoA + octadecanoate (n-C18:0) → AMP + Diphosphate + Stearoyl-CoA (n-C18:0CoA)  (cytosol)
   Genes: WP_029376601.1 or C775_RS0111555 or C775_RS0102265

72. C181 Fatty Acid Activation (FACOAL181i), EC 6.2.1.3
   ATP + CoA + octadecenoate (n-C18:1) → AMP + Octadecenoyl-CoA (n-C18:1CoA) + Diphosphate  (cytosol)
   Genes: WP_029376601.1 or C775_RS0111555 or C775_RS0102265

73. fatty-acid--CoA ligase (ANTEISO15) (FACOALAI15), EC 6.2.1.3
   ATP + CoA + Fatty acid (Anteiso-C15:0) ⇌ fa4coa,Anteiso-C15:0 CoA Anteisopentadecanoyl-CoA + AMP + Diphosphate  (cytosol)
   Genes: WP_029376601.1 or C775_RS0111555 or C775_RS0102265
   MetaNetX MNXR27602

74. fatty-acid--CoA ligase (ANTEISO17) (FACOALAI17), EC 6.2.1.3
   ATP + CoA + Fatty acid (Anteiso-C17:0) ⇌ fa12coa,Anteiso-C17:0 CoA Anteisoheptadecanoyl-CoA + AMP + Diphosphate  (cytosol)
   Genes: C775_RS0102265 or WP_029376601.1 or C775_RS0111555
   MetaNetX MNXR27605

75. fatty-acid--CoA ligase (ISO14) (FACOALI14), EC 6.2.1.3
   ATP + CoA + Fatty acid (Iso-C14:0) ⇌ AMP + fa1coa,Iso-C14:0 CoA Isotetradecanoyl-CoA + Diphosphate  (cytosol)
   Genes: C775_RS0102265 or C775_RS0111555 or WP_029376601.1
   MetaNetX MNXR27601

76. fatty-acid--CoA ligase (ISO15) (FACOALI15), EC 6.2.1.3
   ATP + CoA + Fatty acid (Iso-C15:0) ⇌ AMP + fa3coa,Iso-C15:0 CoA Isopentadecanoyl-CoA + Diphosphate  (cytosol)
   Genes: C775_RS0102265 or C775_RS0111555 or WP_029376601.1
   MetaNetX MNXR27603

77. fatty-acid--CoA ligase (ISO16) (FACOALI16), EC 6.2.1.3
   ATP + CoA + Fatty acid (iso-C16:0) ⇌ AMP + fa6coa,Iso-C16:0 CoA Isohexadecanoyl-CoA + Diphosphate  (cytosol)
   Genes: WP_029376601.1 or C775_RS0111555 or C775_RS0102265
   MetaNetX MNXR27604

78. fatty-acid--CoA ligase (ISO17) (FACOALI17), EC 6.2.1.3
   ATP + CoA + Fatty acid (Iso-C17:0) ⇌ AMP + fa11coa, Iso-C17:0 CoA Isoheptadecanoyl-CoA + Diphosphate  (cytosol)
   Genes: C775_RS0102265 or C775_RS0111555 or WP_029376601.1
   MetaNetX MNXR27606

79. 3-hydroxyacyl-CoA dehydrogenase (acetoacetyl-CoA) (HACD1), EC 1.1.1.35
   Acetoacetyl-CoA + H+ + NADH ⇌ (S)-3-hydroxybutanoyl-CoA(4-) + NAD+  (cytosol)
   Genes: ((C775_RS0106860 or WP_017464742.1 or C775_RS0102145) and unknown gene) or (WP_017464742.1 or C775_RS0106860 or C775_RS0102145)
   MetaNetX MNXR2899

80. 3-hydroxyacyl-CoA dehydrogenase (3-oxohexanoyl-CoA) (HACD2), EC 1.1.1.35
   3-Oxohexanoyl-CoA + H+ + NADH ⇌ (S)-3-Hydroxyhexanoyl-CoA + NAD+  (cytosol)
   Genes: (unknown gene and (WP_017464742.1 or C775_RS0106860 or C775_RS0102145)) or (C775_RS0106860 or WP_017464742.1 or C775_RS0102145)
   MetaNetX MNXR2901

81. 3-hydroxyacyl-CoA dehydrogenase (3-oxooctanoyl-CoA) (HACD3), EC 1.1.1.35
   3-Oxooctanoyl-CoA + H+ + NADH ⇌ (S)-3-Hydroxyoctanoyl-CoA + NAD+  (cytosol)
   Genes: ((C775_RS0106860 or WP_017464742.1 or C775_RS0102145) and unknown gene) or (C775_RS0102145 or C775_RS0106860 or WP_017464742.1)
   MetaNetX MNXR2902

82. 3-hydroxyacyl-CoA dehydrogenase (3-oxodecanoyl-CoA) (HACD4), EC 1.1.1.35
   3-Oxodecanoyl-CoA + H+ + NADH ⇌ (S)-3-Hydroxydecanoyl-CoA + NAD+  (cytosol)
   Genes: (unknown gene and (C775_RS0102145 or WP_017464742.1 or C775_RS0106860)) or (C775_RS0102145 or C775_RS0106860 or WP_017464742.1)
   MetaNetX MNXR2903

83. 3-hydroxyacyl-CoA dehydrogenase (3-oxododecanoyl-CoA) (HACD5), EC 1.1.1.35
   3-Oxododecanoyl-CoA + H+ + NADH ⇌ (S)-3-Hydroxydodecanoyl-CoA + NAD+  (cytosol)
   Genes: ((C775_RS0102145 or WP_017464742.1 or C775_RS0106860) and unknown gene) or (C775_RS0102145 or WP_017464742.1 or C775_RS0106860)
   MetaNetX MNXR2904

84. 3-hydroxyacyl-CoA dehydrogenase (3-oxotetradecanoyl-CoA) (HACD6), EC 1.1.1.35
   3-Oxotetradecanoyl-CoA + H+ + NADH ⇌ (S)-3-Hydroxytetradecanoyl-CoA + NAD+  (cytosol)
   Genes: ((WP_017464742.1 or C775_RS0106860 or C775_RS0102145) and unknown gene) or (WP_017464742.1 or C775_RS0106860 or C775_RS0102145)
   MetaNetX MNXR2905

85. 3-hydroxyacyl-CoA dehydrogenase (3-oxohexadecanoyl-CoA) (HACD7), EC 1.1.1.35
   3-oxopalmitoyl-CoA(4-) + H+ + NADH ⇌ (S)-3-Hydroxyhexadecanoyl-CoA + NAD+  (cytosol)
   Genes: ((C775_RS0106860 or WP_017464742.1 or C775_RS0102145) and unknown gene) or (C775_RS0102145 or WP_017464742.1 or C775_RS0106860)
   MetaNetX MNXR2906

86. 3-hydroxyacyl-CoA dehydrogenase (2-Methylacetoacetyl-CoA) (HACD9), EC 1.1.1.35
   (2S,3S)-3-hydroxy-2-methylbutanoyl-CoA(4-) + NAD+ ⇌ 2-methylacetoacetyl-CoA(4-) + H+ + NADH  (cytosol)
   Genes: (unknown gene and (WP_017464742.1 or C775_RS0106860 or C775_RS0102145)) or (C775_RS0106860 or WP_017464742.1 or C775_RS0102145)
   MetaNetX MNXR2909

87. 3-hydroxyadipyl-CoA dehydrogenase (NADH) (HADPCOADH3), EC 1.1.1.35
   (3S)-3-Hydroxyadipyl-CoA + NAD+ → H+ + NADH + 3-Oxoadipyl-CoA  (cytosol)
   Genes: (unknown gene and (C775_RS0102145 or C775_RS0106860 or WP_017464742.1)) or (C775_RS0102145 or WP_017464742.1 or C775_RS0106860)
   MetaNetX MNXR60328

88. beta-ketoacyl-ACP synthase (KAS14), EC 2.3.1.41
   Acetyl-ACP + H+ + Malonyl-[acyl-carrier protein] → acyl carrier protein + Acetoacetyl-ACP + CO2  (cytosol)
   Genes: C775_RS0102615 and C775_RS0102610
   MetaNetX MNXR83172

89. 3-oxoacyl-[acyl-carrier-protein] reductase (n-C4:0) (3OAR40), EC 1.1.1.100
   Acetoacetyl-ACP + H+ + NADPH ⇌ (3R)-3-Hydroxyacyl-[acyl-carrier protein] + NADP+  (cytosol)
   Genes: C775_RS0111060 or C775_RS0101715
   MetaNetX MNXR74285

90. 3-hydroxyacyl-[acyl-carrier-protein] dehydratase (n-C4:0) (3HAD40), EC 4.2.1.59
   (3R)-3-Hydroxyacyl-[acyl-carrier protein] → But-2-enoyl-[acyl-carrier protein] + H2O  (cytosol)
   MetaNetX MNXR71008

91. enoyl-[acyl-carrier-protein] reductase (NADH) (n-C4:0) (EAR40x), EC 1.3.1.9
   But-2-enoyl-[acyl-carrier protein] + H+ + NADH → Butyryl-ACP (n-C4:0ACP) + NAD+  (cytosol)
   Genes: C775_RS0102830

92. 3-oxoacyl-[acyl-carrier-protein] synthase (n-C6:0) (3OAS60), EC 2.3.1.41
   Butyryl-ACP (n-C4:0ACP) + H+ + Malonyl-[acyl-carrier protein] → 3-Oxohexanoyl-[acyl-carrier protein] + acyl carrier protein + CO2  (cytosol)
   Genes: C775_RS0102615 and C775_RS0102610
   MetaNetX MNXR81385

93. 3-oxoacyl-[acyl-carrier-protein] reductase (n-C6:0) (3OAR60), EC 1.1.1.100
   3-Oxohexanoyl-[acyl-carrier protein] + H+ + NADPH ⇌ (R)-3-Hydroxyhexanoyl-[acyl-carrier protein] + NADP+  (cytosol)
   Genes: C775_RS0111060 or C775_RS0101715
   MetaNetX MNXR68190

94. 3-hydroxyacyl-[acyl-carrier-protein] dehydratase (n-C6:0) (3HAD60), EC 4.2.1.59
   (R)-3-Hydroxyhexanoyl-[acyl-carrier protein] → H2O + trans-Hex-2-enoyl-[acyl-carrier protein]  (cytosol)
   MetaNetX MNXR68177

95. enoyl-[acyl-carrier-protein] reductase (NADH) (n-C6:0) (EAR60x), EC 1.3.1.9
   H+ + NADH + trans-Hex-2-enoyl-[acyl-carrier protein] → Hexanoyl-ACP (n-C6:0ACP) + NAD+  (cytosol)
   Genes: C775_RS0102830
   MetaNetX MNXR68780

96. 3-oxoacyl-[acyl-carrier-protein] synthase (n-C8:0) (3OAS80), EC 2.3.1.41
   H+ + Hexanoyl-ACP (n-C6:0ACP) + Malonyl-[acyl-carrier protein] → 3-Oxooctanoyl-[acyl-carrier protein] + acyl carrier protein + CO2  (cytosol)
   Genes: C775_RS0102610 and C775_RS0102615
   MetaNetX MNXR81386

97. 3-oxoacyl-[acyl-carrier-protein] reductase (n-C8:0) (3OAR80), EC 1.1.1.100
   3-Oxooctanoyl-[acyl-carrier protein] + H+ + NADPH ⇌ (R)-3-Hydroxyoctanoyl-[acyl-carrier protein] + NADP+  (cytosol)
   Genes: C775_RS0111060 or C775_RS0101715
   MetaNetX MNXR68191

98. 3-hydroxyacyl-[acyl-carrier-protein] dehydratase (n-C8:0) (3HAD80), EC 4.2.1.59
   (R)-3-Hydroxyoctanoyl-[acyl-carrier protein] → H2O + trans-Oct-2-enoyl-[acyl-carrier protein]  (cytosol)
   MetaNetX MNXR68178

99. enoyl-[acyl-carrier-protein] reductase (NADH) (n-C8:0) (EAR80x), EC 1.3.1.9
   H+ + NADH + trans-Oct-2-enoyl-[acyl-carrier protein] → NAD+ + Octanoyl-ACP (n-C8:0ACP)  (cytosol)
   Genes: C775_RS0102830
   MetaNetX MNXR68782

100. 3-oxoacyl-[acyl-carrier-protein] synthase (n-C10:0) (3OAS100), EC 2.3.1.41
   H+ + Malonyl-[acyl-carrier protein] + Octanoyl-ACP (n-C8:0ACP) → 3-Oxodecanoyl-[acyl-carrier protein] + acyl carrier protein + CO2  (cytosol)
   Genes: C775_RS0102615 and C775_RS0102610
   MetaNetX MNXR81380

101. 3-oxoacyl-[acyl-carrier-protein] reductase (n-C10:0) (3OAR100), EC 1.1.1.100
   3-Oxodecanoyl-[acyl-carrier protein] + H+ + NADPH ⇌ (R)-3-Hydroxydecanoyl-[acyl-carrier protein] + NADP+  (cytosol)
   Genes: C775_RS0101715 or C775_RS0111060
   MetaNetX MNXR68183

102. 3-hydroxyacyl-[acyl-carrier-protein] dehydratase (n-C10:0) (3HAD100), EC 4.2.1.59
   (R)-3-Hydroxydecanoyl-[acyl-carrier protein] → H2O + trans-Dec-2-enoyl-[acyl-carrier protein]  (cytosol)
   MetaNetX MNXR68167

103. enoyl-[acyl-carrier-protein] reductase (NADH) (n-C10:0) (EAR100x), EC 1.3.1.9
   H+ + NADH + trans-Dec-2-enoyl-[acyl-carrier protein] → Decanoyl-ACP (n-C10:0ACP) + NAD+  (cytosol)
   Genes: C775_RS0102830
   MetaNetX MNXR68768

104. 3-oxoacyl-[acyl-carrier-protein] synthase (n-C12:0) (3OAS120), EC 2.3.1.41
   Decanoyl-ACP (n-C10:0ACP) + H+ + Malonyl-[acyl-carrier protein] → 3-Oxododecanoyl-[acyl-carrier protein] + acyl carrier protein + CO2  (cytosol)
   Genes: C775_RS0102610 and C775_RS0102615
   MetaNetX MNXR81381

105. 3-oxoacyl-[acyl-carrier-protein] reductase (n-C12:0) (3OAR120), EC 1.1.1.100
   3-Oxododecanoyl-[acyl-carrier protein] + H+ + NADPH ⇌ (R)-3-Hydroxydodecanoyl-[acyl-carrier protein] + NADP+  (cytosol)
   Genes: C775_RS0111060 or C775_RS0101715
   MetaNetX MNXR68184

106. 3-hydroxyacyl-[acyl-carrier-protein] dehydratase (n-C12:0) (3HAD120), EC 4.2.1.59
   (R)-3-Hydroxydodecanoyl-[acyl-carrier protein] → H2O + trans-Dodec-2-enoyl-[acyl-carrier protein]  (cytosol)
   MetaNetX MNXR68168

107. enoyl-[acyl-carrier-protein] reductase (NADH) (n-C12:0) (EAR120x), EC 1.3.1.9
   H+ + NADH + trans-Dodec-2-enoyl-[acyl-carrier protein] → Dodecanoyl-ACP (n-C12:0ACP) + NAD+  (cytosol)
   Genes: C775_RS0102830
   MetaNetX MNXR68770

108. 3-oxoacyl-[acyl-carrier-protein] synthase (n-C14:0) (3OAS140), EC 2.3.1.41
   Dodecanoyl-ACP (n-C12:0ACP) + H+ + Malonyl-[acyl-carrier protein] → 3-Oxotetradecanoyl-[acyl-carrier protein] + acyl carrier protein + CO2  (cytosol)
   Genes: C775_RS0102610 and C775_RS0102615
   MetaNetX MNXR81382

109. 3-oxoacyl-[acyl-carrier-protein] reductase (n-C14:0) (3OAR140), EC 1.1.1.100
   3-Oxotetradecanoyl-[acyl-carrier protein] + H+ + NADPH ⇌ (R)-3-Hydroxytetradecanoyl-[acyl-carrier protein] + NADP+  (cytosol)
   Genes: C775_RS0111060 or C775_RS0101715
   MetaNetX MNXR68185

110. 3-hydroxyacyl-[acyl-carrier-protein] dehydratase (n-C14:0) (3HAD140), EC 4.2.1.59
   (R)-3-Hydroxytetradecanoyl-[acyl-carrier protein] → H2O + trans-Tetradec-2-enoyl-[acyl-carrier protein]  (cytosol)
   MetaNetX MNXR68170

111. enoyl-[acyl-carrier-protein] reductase (NADH) (n-C14:0) (EAR140x), EC 1.3.1.9
   H+ + NADH + trans-Tetradec-2-enoyl-[acyl-carrier protein] → Myristoyl-ACP (n-C14:0ACP) + NAD+  (cytosol)
   Genes: C775_RS0102830
   MetaNetX MNXR68773

112. 3-oxoacyl-[acyl-carrier-protein] synthase (n-C16:0) (3OAS160), EC 2.3.1.41
   H+ + Malonyl-[acyl-carrier protein] + Myristoyl-ACP (n-C14:0ACP) → 3-Oxohexadecanoyl-[acyl-carrier protein] + acyl carrier protein + CO2  (cytosol)
   Genes: C775_RS0102615 and C775_RS0102610
   MetaNetX MNXR81383

113. 3-oxoacyl-[acyl-carrier-protein] reductase (n-C16:0) (3OAR160), EC 1.1.1.100
   3-Oxohexadecanoyl-[acyl-carrier protein] + H+ + NADPH ⇌ R-3-hydroxypalmitoyl-[acyl-carrier protein] + NADP+  (cytosol)
   Genes: C775_RS0111060 or C775_RS0101715
   MetaNetX MNXR68186

114. 3-hydroxyacyl-[acyl-carrier-protein] dehydratase (n-C16:0) (3HAD160), EC 4.2.1.59
   R-3-hydroxypalmitoyl-[acyl-carrier protein] → H2O + trans-Hexadec-2-enoyl-[acyl-carrier protein]  (cytosol)
   MetaNetX MNXR68172

115. enoyl-[acyl-carrier-protein] reductase (NADH) (n-C16:0) (EAR160x), EC 1.3.1.9
   H+ + NADH + trans-Hexadec-2-enoyl-[acyl-carrier protein] → NAD+ + Palmitoyl-ACP (n-C16:0ACP)  (cytosol)
   Genes: C775_RS0102830
   MetaNetX MNXR74372

116. 3-oxoacyl-[acyl-carrier-protein] synthase (n-C18:0) (3OAS180), EC 2.3.1.41
   H+ + Malonyl-[acyl-carrier protein] + Palmitoyl-ACP (n-C16:0ACP) → 3-Oxooctadecanoyl-[acyl-carrier protein] + acyl carrier protein + CO2  (cytosol)
   Genes: C775_RS0102610 and C775_RS0102615
   MetaNetX MNXR79893

117. 3-oxoacyl-[acyl-carrier-protein] reductase (n-C18:0) (3OAR180), EC 1.1.1.100
   3-Oxooctadecanoyl-[acyl-carrier protein] + H+ + NADPH ⇌ (R)-3-Hydroxyoctadecanoyl-[acyl-carrier protein] + NADP+  (cytosol)
   Genes: C775_RS0101715 or C775_RS0111060
   MetaNetX MNXR27735

118. 3-hydroxyacyl-[acyl-carrier-protein] dehydratase (n-C18:0) (3HAD180), EC 4.2.1.59
   (R)-3-Hydroxyoctadecanoyl-[acyl-carrier protein] → H2O + trans-octadec-2-enoyl-[acyl-carrier protein]  (cytosol)
   MetaNetX MNXR27736

119. enoyl-[acyl-carrier-protein] reductase (NADH) (n-C18:0) (EAR180x), EC 1.3.1.9
   H+ + NADH + trans-octadec-2-enoyl-[acyl-carrier protein] → NAD+ + Octadecanoyl-ACP (n-C18:0ACP)  (cytosol)
   Genes: C775_RS0102830
   MetaNetX MNXR27738

120. Palmitoyl Coenzyme A Hydrolase (RE0577C)
   arachidyl coenzyme A + H2O ⇌ arachidate + CoA + H+  (cytosol)
   Genes: WP_002476703.1
   MetaNetX MNXR103462

Genes: C775_RS0101715, C775_RS0111060, C775_RS0102615, C775_RS0102610, C775_RS0102830, C775_RS0102150, WP_029376601.1, C775_RS0111555, C775_RS0102265, C775_RS0106860, WP_017464742.1, C775_RS0102145, WP_002476703.1